One subsystem of draft (petemeng/metagenomics-best-practices), a genome-scale metabolic model of an organism or community that the file does not name: 15 reactions and 10 genes.
The model file names no subsystems; reactions are grouped by the subsystem or pathway that their identifiers have in BiGG, VMH, KEGG or MetaCyc, so a group may be only a fragment of its pathway.

1. Murein polymerizing transglycosylase
   2 Undecaprenyl-diphospho-N-acetylmuramoyl-(N-acetylglucosamine)-L-ala-D-glu-meso-2,6-diaminopimeloyl-D-ala-D-ala [cytosol] => 2 H+ [cytosol] + Two linked disacharide pentapeptide murein units (uncrosslinked, middle of chain) [periplasm] + 2 Undecaprenyl diphosphate [cytosol]
   Genes: TRUNC_100__k141_3299_62 or (TRUNC_100__k141_29181_28 and TRUNC_100__k141_3299_62) or (TRUNC_100__k141_22112_44 and TRUNC_100__k141_29181_28 and TRUNC_100__k141_3299_62)

2. Murein crosslinking transpeptidase 1A:(A2pm->D-ala) (periplasm)
   Two linked disacharide pentapeptide murein units (uncrosslinked, middle of chain) => D-Alanine + Two disacharide linked murein units, pentapeptide crosslinked tetrapeptide (A2pm->D-ala) (middle of chain)  (periplasm)
   Genes: TRUNC_100__k141_22112_44 or TRUNC_100__k141_29181_23 or TRUNC_100__k141_39143_3

3. Murein D,D-carboxypeptidase (murein5px4p) (periplasm), EC 3.4.16.4
   H2O + Two disacharide linked murein units, pentapeptide crosslinked tetrapeptide (A2pm->D-ala) (middle of chain) => D-Alanine + Two disacharide linked murein units, tetrapeptide corsslinked tetrapeptide (A2pm->D-ala) (middle of chain)  (periplasm)
   Genes: TRUNC_100__k141_20443_91 or TRUNC_100__k141_50134_37

4. Murein L,D-carboxypeptidase (murein5px4p) (periplasm), EC 3.4.17.13
   H2O + Two disacharide linked murein units, pentapeptide crosslinked tetrapeptide (A2pm->D-ala) (middle of chain) => D-Alanyl-D-alanine + Two disacharide linked murein units, tripeptide crosslinked tetrapeptide (A2pm->D-ala) (middle of chain)  (periplasm)
   Genes: TRUNC_100__k141_20443_38 or TRUNC_100__k141_45374_29

5. Murein crosslinking transpeptidase 1B:(A2pm->A2pm) (periplasm)
   Two linked disacharide pentapeptide murein units (uncrosslinked, middle of chain) => D-Alanyl-D-alanine + Two disacharide linked murein units, pentapeptide corsslinked tripeptide (A2pm->A2pm) (middle of chain)  (periplasm)
   Genes: TRUNC_100__k141_20443_38 or TRUNC_100__k141_22112_44

6. Murein L,D-carboxypeptidase (murein5px3p) (periplasm), EC 3.4.17.13
   H2O + Two disacharide linked murein units, pentapeptide corsslinked tripeptide (A2pm->A2pm) (middle of chain) => D-Alanyl-D-alanine + Two disacharide linked murein units, tripeptide crosslinked tripeptide (A2pm->A2pm) (middle of chain)  (periplasm)
   Genes: TRUNC_100__k141_20443_38 or TRUNC_100__k141_45374_29

7. Murein D,D-carboxypeptidase (murein5p5p) (periplasm), EC 3.4.16.4
   H2O + Two linked disacharide pentapeptide murein units (uncrosslinked, middle of chain) => D-Alanine + Two linked disacharide pentapeptide and tetrapeptide murein units (uncrosslinked, middle of chain)  (periplasm)
   Genes: TRUNC_100__k141_20443_91 or TRUNC_100__k141_50134_37

8. Murein D,D-carboxypeptidase (murein5p4p) (periplasm), EC 3.4.16.4
   H2O + Two linked disacharide pentapeptide and tetrapeptide murein units (uncrosslinked, middle of chain) => D-Alanine + Two linked disacharide tetrapeptide murein units (uncrosslinked, middle of chain)  (periplasm)
   Genes: TRUNC_100__k141_20443_91 or TRUNC_100__k141_50134_37

9. Murein L,D-carboxypeptidase (murein4p4p) (periplasm), EC 3.4.17.13
   H2O + Two linked disacharide tetrapeptide murein units (uncrosslinked, middle of chain) => D-Alanine + Two linked disacharide tetrapeptide and tripeptide murein units (uncrosslinked, middle of chain)  (periplasm)
   Genes: TRUNC_100__k141_20443_38 or TRUNC_100__k141_45374_29

10. Murein L,D-carboxypeptidase (murein4p3p) (periplasm), EC 3.4.17.13
   H2O + Two linked disacharide tetrapeptide and tripeptide murein units (uncrosslinked, middle of chain) => D-Alanine + Two linked disacharide tripeptide murein units (uncrosslinked, middle of chain)  (periplasm)
   Genes: TRUNC_100__k141_20443_38 or TRUNC_100__k141_45374_29

11. Murein L,D-carboxypeptidase (murein5p5p) (periplasm), EC 3.4.17.13
   H2O + Two linked disacharide pentapeptide murein units (uncrosslinked, middle of chain) => D-Alanyl-D-alanine + Two linked disacharide pentapeptide and tripeptide murein units (uncrosslinked, middle of chain)  (periplasm)
   Genes: TRUNC_100__k141_20443_38 or TRUNC_100__k141_45374_29

12. Murein D,D-carboxypeptidase (murein5p3p) (periplasm), EC 3.4.16.4
   H2O + Two linked disacharide pentapeptide and tripeptide murein units (uncrosslinked, middle of chain) => D-Alanine + Two linked disacharide tetrapeptide and tripeptide murein units (uncrosslinked, middle of chain)  (periplasm)
   Genes: TRUNC_100__k141_20443_91 or TRUNC_100__k141_50134_37

13. Murein polymerizing transglycosylase 2 (three linked units)
   Two linked disacharide pentapeptide murein units (uncrosslinked, middle of chain) [periplasm] + Undecaprenyl-diphospho-N-acetylmuramoyl-(N-acetylglucosamine)-L-ala-D-glu-meso-2,6-diaminopimeloyl-D-ala-D-ala [cytosol] => H+ [cytosol] + Three linked disacharide pentapeptide murein units (uncrosslinked, middle of chain) [periplasm] + Undecaprenyl diphosphate [cytosol]
   Genes: TRUNC_100__k141_3299_62 or TRUNC_100__k141_52675_43 or (TRUNC_100__k141_29181_28 and TRUNC_100__k141_3299_62) or (TRUNC_100__k141_22112_44 and TRUNC_100__k141_29181_28 and TRUNC_100__k141_3299_62)

14. Murein crosslinking transpeptidase 1A:(A2pm->D-ala) (periplasm)
   Three linked disacharide pentapeptide murein units (uncrosslinked, middle of chain) => 2 D-Alanine + Three disacharide linked murein units (pentapeptide crosslinked tetrapeptide (A2pm->D-ala) tetrapeptide corsslinked tetrapeptide (A2pm->D-ala)) (middle of chain)  (periplasm)
   Genes: TRUNC_100__k141_22112_44 or TRUNC_100__k141_29181_23 or TRUNC_100__k141_39143_3

15. Murein D,D-carboxypeptidase (murein5px4px4p) (periplasm), EC 3.4.16.4
   H2O + Three disacharide linked murein units (pentapeptide crosslinked tetrapeptide (A2pm->D-ala) tetrapeptide corsslinked tetrapeptide (A2pm->D-ala)) (middle of chain) => D-Alanine + Three disacharide linked murein units (tetrapeptide crosslinked tetrapeptide (A2pm->D-ala) & tetrapeptide corsslinked tetrapeptide (A2pm->D-ala)) (middle of chain)  (periplasm)
   Genes: TRUNC_100__k141_20443_91 or TRUNC_100__k141_50134_37

Genes: TRUNC_100__k141_22112_44, TRUNC_100__k141_29181_23, TRUNC_100__k141_39143_3, TRUNC_100__k141_20443_38, TRUNC_100__k141_20443_91, TRUNC_100__k141_50134_37, TRUNC_100__k141_45374_29, TRUNC_100__k141_3299_62, TRUNC_100__k141_29181_28, TRUNC_100__k141_52675_43

Subsystem: Murein Biosynthesis